Fatty Acid Degradation in Bacteroides sp. Phil13
Subsystem of 1929999.0 (lanl/friendlyNets), a genome-scale metabolic model of Bacteroides sp. Phil13. It holds 8 reactions and 1 gene.
The model file names no subsystems; reactions are grouped by the subsystem or pathway that their identifiers have in BiGG, VMH, KEGG or MetaCyc, so a group may be only a fragment of its pathway.

1. Octanoyl-CoA:oxygen 2-oxidoreductase (rxn02679_c0), EC 1.3.3.6, 1.3.99.-, 1.3.99.13
   FAD + Octanoyl-CoA + H+ <=> FADH2 + (2E)-Octenoyl-CoA  (cytosol)
   Genes: WP_122143465.1

2. Lauroyl-CoA:(acceptor) 2,3-oxidoreductase (rxn02720_c0), EC 1.3.3.6, 1.3.99.-, 1.3.99.13
   Lauroyl-CoA + FAD + H+ <=> (2E)-Dodecenoyl-CoA + FADH2  (cytosol)
   Genes: WP_122143465.1

3. Decanoyl-CoA:(acceptor) 2,3-oxidoreductase (rxn03253_c0), EC 1.3.3.6, 1.3.99.-, 1.3.99.13
   Decanoyl-CoA + FAD + H+ <=> (2E)-Decenoyl-CoA + FADH2  (cytosol)
   Genes: WP_122143465.1

4. Glutaryl-CoA:(acceptor) 2,3-oxidoreductase (decarboxylating) (rxn01802_c0), EC 1.3.99.7
   Glutaryl-CoA + FAD + H+ => Crotonyl-CoA + CO2 + FADH2  (cytosol)
   Genes: WP_122143465.1

5. Butanoyl-CoA:oxygen 2-oxidoreductase (rxn00872_c0), EC 1.3.3.6, 1.3.8.1, 1.3.99.-
   Crotonyl-CoA + FADH2 => Butyryl-CoA + FAD + H+  (cytosol)
   Genes: WP_122143465.1

6. Tetradecanoyl-CoA:(acceptor) 2,3-oxidoreductase (rxn02803_c0), EC 1.3.3.6, 1.3.99.-, 1.3.99.13
   FAD + H+ + Myristoyl-CoA <=> (2E)-Tetradecenoyl-CoA + FADH2  (cytosol)
   Genes: WP_122143465.1

7. Palmitoyl-CoA:oxygen 2-oxidoreductase (rxn00946_c0), EC 1.3.3.6, 1.3.8.9, 1.3.99.-
   FAD + H+ + Palmitoyl-CoA <=> (2E)-Hexadecenoyl-CoA + FADH2  (cytosol)
   Genes: WP_122143465.1

8. Hexanoyl-CoA:(acceptor) 2,3-oxidoreductase (rxn03251_c0), EC 1.3.3.6, 1.3.8.1, 1.3.99.-
   Hexanoyl-CoA + FAD + H+ <=> (2E)-Hexenoyl-CoA + FADH2  (cytosol)
   Genes: WP_122143465.1